Starch and sucrose metabolism in endosymbiont of unidentified scaly snail isolate Monju
Subsystem of KBase model GCF_000801295.1, a genome-scale metabolic model of endosymbiont of unidentified scaly snail isolate Monju. It holds 4 reactions and 2 genes.
The model file names no subsystems; reactions are grouped by the subsystem or pathway that their identifiers have in BiGG, VMH, KEGG or MetaCyc, so a group may be only a fragment of its pathway.

1. ATP:alpha-D-glucose-1-phosphate adenylyltransferase (rxn00695_c0), EC 2.7.7.27
   ATP + Glucose-1-phosphate <-> PPi + ADPglucose  (cytosol)
   Genes: EBS_RS11660

2. Amylomaltase (maltotriose) (rxn08126_c0), EC 2.4.1.25, 2.4.1.8, 3.2.1.20
   Maltose + Amylotriose <-> D-Glucose + Maltotetraose  (cytosol)
   Genes: EBS_RS11670

3. Amylomaltase (maltotetraose) (rxn08127_c0), EC 2.4.1.25, 2.4.1.8, 3.2.1.20
   Maltose + Maltotetraose <-> D-Glucose + Maltopentaose  (cytosol)
   Genes: EBS_RS11670

4. Amylomaltase (maltopentaose) (rxn08128_c0), EC 2.4.1.25, 2.4.1.8, 3.2.1.20
   Maltose + Maltopentaose <-> D-Glucose + Maltohexaose  (cytosol)
   Genes: EBS_RS11670